One subsystem of Path2Models BMID000000141769, a genome-scale metabolic model of Acetobacter pasteurianus IFO 3283-32: 2 reactions and 2 genes.
The model assigns no subsystems; reactions are grouped by the KEGG pathway of their KEGG reaction, so a group may be only a fragment of its pathway. Arrows are two-way because the pipeline did not curate directions.

1. Phosphonoacetate phosphonohydrolase, EC 3.11.1.2
   H2O + hydrogen phosphonatoacetate(2-) <=> H(+) + acetate + phosphate  (intracellular)
   Genes: APA32_12710
   KEGG R00318

2. alpha-D-Ribose-1,2-cyclic-phosphate-5-phosphate + H2O <=> D-Ribose 1,5-bisphosphate, EC 3.1.4.55
   kegg_C20440 + H2O <=> alpha-D-ribose 1,5-bisphosphate  (intracellular)
   Genes: APA32_11490
   KEGG R10205

Subsystem: Phosphonate and phosphinate metabolism